One subsystem of model (cdalldorf/coralme), a genome-scale metabolic model of an organism or community that the file does not name: 19 reactions and 25 genes.
The model file names no subsystems; reactions are grouped by the subsystem or pathway that their identifiers have in BiGG, VMH, KEGG or MetaCyc, so a group may be only a fragment of its pathway.

1. 3-deoxy-D-arabino-heptulosonate 7-phosphate synthetase, EC 2.5.1.54
   D-Erythrose 4-phosphate + H2O + Phosphoenolpyruvate => 2-Dehydro-3-deoxy-D-arabino-heptonate 7-phosphate + Phosphate  (cytosol)
   Genes: G_PA14_25980 [I9X29_10640] or G_PA14_41920 [I9X29_17380] or G_PA14_27330 [I9X29_11145] or G_PA14_39945 [I9X29_16195] or G_PA14_39945 [I9X29_16195]

2. 3-dehydroquinate synthase, EC 4.2.3.4
   2-Dehydro-3-deoxy-D-arabino-heptonate 7-phosphate => 3-Dehydroquinate + Phosphate  (cytosol)
   Genes: G_PA14_66600 [I9X29_28095]

3. 3-dehydroquinate dehydratase, irreversible, EC 4.2.1.10
   3-Dehydroquinate => 3-Dehydroshikimate + H2O  (cytosol)
   Genes: G_PA14_03030 [I9X29_01235] or G_PA14_64090 [I9X29_27120]

4. Shikimate dehydrogenase, EC 1.1.1.25, 1.1.1.282
   3-Dehydroshikimate + H+ + NADPH <=> NADP+ + Shikimate  (cytosol)
   Genes: G_PA14_00290 [I9X29_00125] or G_PA14_03020 [I9X29_01230]

5. Shikimate kinase, EC 2.7.1.71
   ATP + Shikimate => ADP + H+ + Shikimate 5-phosphate  (cytosol)
   Genes: G_PA14_66610 [I9X29_28100]

6. 3-phosphoshikimate 1-carboxyvinyltransferase, EC 2.5.1.19
   Phosphoenolpyruvate + Shikimate 5-phosphate <=> 5-O-(1-Carboxyvinyl)-3-phosphoshikimate + Phosphate  (cytosol)
   Genes: G_PA14_23310 [I9X29_09515]

7. Chorismate synthase, EC 4.2.3.5
   5-O-(1-Carboxyvinyl)-3-phosphoshikimate => Chorismate + Phosphate  (cytosol)
   Genes: G_PA14_42760 [I9X29_17730]

8. Anthranilate synthase, EC 4.1.3.27
   Chorismate + L-Glutamine => Anthranilate + L-Glutamate + H+ + Pyruvate  (cytosol)
   Genes: (G_PA14_51360 [I9X29_21435] and G_PA14_51350 [I9X29_21440]) or (G_PA14_07940 [I9X29_03100] and G_PA14_08340 [I9X29_03225])

9. Anthranilate phosphoribosyltransferase, EC 2.4.2.18
   Anthranilate + 5-Phospho-alpha-D-ribose 1-diphosphate => Diphosphate + N-(5-Phospho-D-ribosyl)anthranilate  (cytosol)
   Genes: G_PA14_08350 [I9X29_03230]

10. Phosphoribosylanthranilate isomerase (irreversible), EC 5.3.1.24
   N-(5-Phospho-D-ribosyl)anthranilate => 1-(2-Carboxyphenylamino)-1-deoxy-D-ribulose 5-phosphate  (cytosol)
   Genes: G_PA14_23850 [I9X29_09775]

11. Indole-3-glycerol-phosphate synthase, EC 4.1.1.48
   1-(2-Carboxyphenylamino)-1-deoxy-D-ribulose 5-phosphate + H+ => C'-(3-Indolyl)-glycerol 3-phosphate + CO2 + H2O  (cytosol)
   Genes: G_PA14_08360 [I9X29_03235]

12. Tryptophan synthase (indoleglycerol phosphate), EC 4.2.1.20
   C'-(3-Indolyl)-glycerol 3-phosphate + L-Serine => Glyceraldehyde 3-phosphate + H2O + L-Tryptophan  (cytosol)
   Genes: G_PA14_00440 [I9X29_00180] and G_PA14_00450 [I9X29_00185]

13. Tryptophan synthase (indoleglycerol phosphate), EC 4.1.2.8, 4.2.1.20
   C'-(3-Indolyl)-glycerol 3-phosphate => Glyceraldehyde 3-phosphate + Indole  (cytosol)
   Genes: G_PA14_00440 [I9X29_00180] and G_PA14_00450 [I9X29_00185]

14. Tryptophan synthase (indole), EC 4.2.1.122, 4.2.1.20
   Indole + L-Serine => H2O + L-Tryptophan  (cytosol)
   Genes: G_PA14_00440 [I9X29_00180] and G_PA14_00450 [I9X29_00185]

15. Phenylalanine transaminase, EC 2.6.1.1, 2.6.1.5, 2.6.1.57, 2.6.1.9
   2-Oxoglutarate + L-Phenylalanine <=> L-Glutamate + Phenylpyruvate  (cytosol)
   Genes: G_PA14_23500 [I9X29_09625] or G_PA14_53010 [I9X29_22700]

16. Tyrosine transaminase, EC 2.6.1.1, 2.6.1.5, 2.6.1.57, 2.6.1.9
   2-Oxoglutarate + L-Tyrosine <=> 3-(4-Hydroxyphenyl)pyruvate + L-Glutamate  (cytosol)
   Genes: G_PA14_23500 [I9X29_09625]

17. Chorismate mutase, EC 5.4.99.5, 4.2.1.51
   Chorismate => Prephenate  (cytosol)
   Genes: G_PA14_23280 [I9X29_09505]

18. Prephenate dehydrogenase, EC 1.3.1.12, 2.5.1.19
   NAD+ + Prephenate => 3-(4-Hydroxyphenyl)pyruvate + CO2 + NADH  (cytosol)
   Genes: G_PA14_23310 [I9X29_09515]

19. Prephenate dehydratase, EC 4.2.1.51, 4.2.1.91, 5.4.99.5
   H+ + Prephenate => CO2 + H2O + Phenylpyruvate  (cytosol)
   Genes: G_PA14_19140 [I9X29_07840] or G_PA14_23280 [I9X29_09505]

Genes: G_PA14_08350, G_PA14_51360, G_PA14_51350, G_PA14_07940, G_PA14_08340, G_PA14_23280, G_PA14_42760, G_PA14_25980, G_PA14_41920, G_PA14_27330, G_PA14_39945, G_PA14_66600, G_PA14_03030, G_PA14_64090, G_PA14_08360, G_PA14_23500, G_PA14_53010, G_PA14_23310, G_PA14_19140, G_PA14_23850, G_PA14_00290, G_PA14_03020, G_PA14_66610, G_PA14_00440, G_PA14_00450

Subsystem: Tyrosine, Tryptophan, and Phenylalanine Metabolism